AGORA2 Streptococcus mitis SK575: Thiamine metabolism
Organism: Streptococcus mitis SK575
10 reactions and 17 genes.

1. tRNA uracil 4-sulfurtransferase
   Adenylyl-[ThiS protein] + S-sulfanylcysteine-[IscS protein] + NADPH <-> AMP + HS-[IscS protein] + NADP+ + Thiocarboxy-[ThiS protein]  (cytosol)
   Genes: 1095736.3.1414_15.peg

2. thiazole phosphate synthesis
   ATP + L-cysteine + 1-deoxy-D-xylulose 5-phosphate + L-tyrosine -> 4-Hydroxy-benzyl alcohol + 4-Methyl-5-(2-phosphoethyl)-thiazole + L-alanine + AMP + CO2 + H2O + H+ + Diphosphate  (cytosol)
   Genes: unknown gene and (WP_000639650.1 or WP_000887696.1 or HMPREF1048_RS05740 or KK076_RS05060 [WP_000863540.1]) and unknown genes

3. thiamine-phosphate diphosphorylase, EC 2.5.1.3
   2-Methyl-4-amino-5-hydroxymethylpyrimidine diphosphate + 4-Methyl-5-(2-phosphoethyl)-thiazole + H+ -> Diphosphate + Thiamin monophosphate  (cytosol)
   Genes: HMPREF1048_RS11590

4. thiamine-phosphate kinase, EC 2.7.4.16
   ATP + Thiamin monophosphate -> ADP + Thiamine diphosphate  (cytosol)
   Genes: WP_000562408.1 or HMPREF1048_RS09070

5. Thiamine-phosphate diphosphorylase
   2-Methyl-4-amino-5-hydroxymethylpyrimidine diphosphate + 4-Methyl-5-[2-(phosphonooxy)ethyl]-1,3-thiazole-2-carboxylate + 2 H+ <-> CO2 + Diphosphate + Thiamin monophosphate  (cytosol)
   Genes: 1095736.3.1741_5.peg

6. Thiamin Pyrophosphokinase (Ec 2.7.6.2)
   ATP + Thiamin -> AMP + H+ + Thiamine diphosphate  (cytosol)
   Genes: HMPREF1048_RS08410

7. thiaminase, EC 3.5.99.2
   H2O + Thiamin -> 4-Amino-5-hydroxymethyl-2-methylpyrimidine + 4-Methyl-5-(2-hydroxyethyl)-thiazole + H+  (cytosol)
   Genes: HMPREF1048_RS11605 or (WP_000864589.1 or HMPREF1048_RS03410)

8. hydroxymethylpyrimidine kinase (ATP), EC 2.7.1.49
   4-Amino-5-hydroxymethyl-2-methylpyrimidine + ATP -> 4-Amino-2-methyl-5-phosphomethylpyrimidine + ADP + H+  (cytosol)
   Genes: HMPREF1048_RS11585

9. phosphomethylpyrimidine kinase, EC 2.7.4.7
   4-Amino-2-methyl-5-phosphomethylpyrimidine + ATP -> 2-Methyl-4-amino-5-hydroxymethylpyrimidine diphosphate + ADP  (cytosol)
   Genes: 1095736.3.1740_18.peg

10. hydroxyethylthiazole kinase, EC 2.7.1.50
   4-Methyl-5-(2-hydroxyethyl)-thiazole + ATP -> 4-Methyl-5-(2-phosphoethyl)-thiazole + ADP + H+  (cytosol)
   Genes: HMPREF1048_RS11595 or WP_000891858.1

Genes: HMPREF1048_RS11595, WP_000891858.1, HMPREF1048_RS11585, 1095736.3.1740_18.peg, 1095736.3.1414_15.peg, WP_000639650.1, WP_000887696.1, HMPREF1048_RS05740, KK076_RS05060, HMPREF1048_RS08410, HMPREF1048_RS11605, WP_000864589.1, HMPREF1048_RS03410, WP_000562408.1, HMPREF1048_RS09070, HMPREF1048_RS11590, 1095736.3.1741_5.peg